AGORA2 Escherichia coli P0299917 9: genome-scale metabolic model of Escherichia coli P0299917 9 (version 2.01)
AGORA2 reconstructs the metabolism of human-associated microbes: drafts from KBase/ModelSEED refined with the DEMETER pipeline (Heinken et al. 2023, PMID 36658342).

The model has 3185 reactions, 2599 metabolites and 914 genes. Metabolites by compartment: cytosol 1493, extracellular space 553, periplasm 553.

Subsystems (reactions, genes):
- Transport, periplasmatic: 1143, 0
- Exchange/demand reaction: 575, 105
- Glycerophospholipid metabolism: 190, 28
- Drug metabolism: 184, 4
- Fatty acid synthesis: 127, 10
- Nucleotide interconversion: 77, 49
- Reactions with no subsystem: 38, 12
- Cell wall biosynthesis: 36, 22
- Arginine and proline metabolism: 35, 28
- Glycolysis/gluconeogenesis: 33, 44
- Lipopolysaccharide biosynthesis: 30, 21
- Valine, leucine, and isoleucine metabolism: 29, 29
- Ubiquinone and other terpenoid-quinone biosynthesis: 28, 17
- Pentose phosphate pathway: 28, 26
- Phenylalanine metabolism: 27, 28
- Citric acid cycle: 25, 33
- Pyruvate metabolism: 24, 36
- Folate metabolism: 24, 19
- Pyrimidine synthesis: 23, 17
- Glycine, serine, alanine, and threonine metabolism: 21, 27
- Methionine and cysteine metabolism: 20, 22
- Vitamin B12 metabolism: 20, 11
- Starch and sucrose metabolism: 20, 14
- Peptide metabolism: 18, 8
- NAD metabolism: 18, 16
- Fructose and mannose metabolism: 18, 16
- Biotin metabolism: 17, 9
- Glyoxylate and dicarboxylate metabolism: 17, 25
- Pentose and glucuronate interconversions: 16, 15
- Terpenoid backbone biosynthesis: 16, 9
- Lysine metabolism: 15, 12
- Purine catabolism: 15, 17
- Thiamine metabolism: 14, 14
- Vitamin B2 metabolism: 14, 13
- Vitamin B6 metabolism: 13, 12
- Aminosugar metabolism: 13, 14
- Purine synthesis: 13, 12
- CoA synthesis: 12, 11
- Histidine metabolism: 12, 9
- Pyrimidine catabolism: 12, 7
- Propanoate metabolism: 11, 13
- Glutamate metabolism: 11, 21
- Tryptophan metabolism: 11, 12
- Galactose metabolism: 11, 12
- Fatty acid oxidation: 10, 7
- Alanine and aspartate metabolism: 10, 13
- Butanoate metabolism: 9, 8
- Heme synthesis: 9, 8
- Glutathione metabolism: 8, 13
- Sulfur metabolism: 8, 10
- Tyrosine metabolism: 7, 9
- Urea cycle: 7, 10
- Ascorbate and aldarate metabolism: 6, 4
- Nitrogen metabolism: 6, 3
- Unassigned: 5, 3
- Nucleotide salvage pathway: 4, 4
- Others: 4, 4
- Cholesterol metabolism: 4, 3
- Bile acid metabolism: 3, 0
- Tetrahydrobiopterin metabolism: 3, 2
- Plant polysaccharide degradation: 3, 1
- Inositol phosphate metabolism: 3, 1
- ROS detoxification: 3, 7
- Aminobenzoate degradation: 2, 2
- Beta-alanine metabolism: 2, 2
- Biosynthesis of siderophore group nonribosomal peptides: 2, 2
- Nucleotide sugar metabolism: 2, 3
- tRNA Charging: 2, 2
- Carbon fixation pathways in prokaryotes: 1, 2
- Benzoate degradation: 1, 0
- Transport, extracellular: 1, 0
- Heparan sulfate degradation: 1, 1
- Miscellaneous: 1, 2
- Squalene and cholesterol synthesis: 1, 1
- Oxidative phosphorylation: 1, 1
- Selenoamino acid metabolism: 1, 1
- Naphthalene degradation: 1, 1